Mus musculus (SchroederLabWSU/ecMMU1868-TPS): Fatty acid oxidation (part 10 of 13)
Organism: Mus musculus
2837 reactions and 84 genes.

reaction | equation | compartment | EC | gene rule | PMID
3-Hydroxyacyl Coenzyme A Dehydrogenase | Cis-(3S)-Hydroxytetradec-5-Enoyl Coenzyme A + NAD+ -> 3-Oxomyrist-5-Enoyl Coenzyme A + H+ + NADH | mitochondrion | - | Hadh | -
Enoyl Coenzyme A Hydratase | Trans,Cis-Myristo-2,5-Dienoyl Coenzyme A + H2O -> Cis-(3S)-Hydroxytetradec-5-Enoyl Coenzyme A | mitochondrion | - | Echs1 | -
Medium-Chain Acyl Coenzyme A Dehydrogenase | 5Z-Tetradecenoyl Coenzyme A + FAD -> Trans,Cis-Myristo-2,5-Dienoyl Coenzyme A + FADH2 | mitochondrion | - | Acadl | -
Medium-Chain Acyl Coenzyme A Dehydrogenase | 5Z-Tetradecenoyl Coenzyme A + FAD -> Trans,Cis-Myristo-2,5-Dienoyl Coenzyme A + FADH2 | mitochondrion | - | Acadm | -
Medium-Chain Acyl Coenzyme A Dehydrogenase | 5Z-Tetradecenoyl Coenzyme A + FAD -> Trans,Cis-Myristo-2,5-Dienoyl Coenzyme A + FADH2 | mitochondrion | - | Acad9 | -
Acetyl Coenzyme A C-Acyltransferase | 3-Oxo-7-Hexadecenoyl Coenzyme A + CoA -> 5Z-Tetradecenoyl Coenzyme A + Acetyl Coenzyme A | mitochondrion | - | Hadhb | -
Acetyl Coenzyme A C-Acyltransferase | 3-Oxo-7-Hexadecenoyl Coenzyme A + CoA -> 5Z-Tetradecenoyl Coenzyme A + Acetyl Coenzyme A | mitochondrion | - | Acaa2 | -
3-Hydroxyacyl Coenzyme A Dehydrogenase | (S)-3-Hydroxy-7-Hexadecenoyl Coenzyme A + NAD+ -> 3-Oxo-7-Hexadecenoyl Coenzyme A + H+ + NADH | mitochondrion | - | Hadha | -
3-Hydroxyacyl Coenzyme A Dehydrogenase | (S)-3-Hydroxy-7-Hexadecenoyl Coenzyme A + NAD+ -> 3-Oxo-7-Hexadecenoyl Coenzyme A + H+ + NADH | mitochondrion | - | Hadh | -
Enoyl Coenzyme A Hydratase | Trans,Cis-Hexadeca-2,7-Dienoyl Coenzyme A + H2O -> (S)-3-Hydroxy-7-Hexadecenoyl Coenzyme A | mitochondrion | - | Echs1 | -
Medium-Chain Acyl Coenzyme A Dehydrogenase | 7Z-Hexadecenoyl Coenzyme A + FAD -> Trans,Cis-Hexadeca-2,7-Dienoyl Coenzyme A + FADH2 | mitochondrion | - | Acadl | -
Medium-Chain Acyl Coenzyme A Dehydrogenase | 7Z-Hexadecenoyl Coenzyme A + FAD -> Trans,Cis-Hexadeca-2,7-Dienoyl Coenzyme A + FADH2 | mitochondrion | - | Acadm | -
Medium-Chain Acyl Coenzyme A Dehydrogenase | 7Z-Hexadecenoyl Coenzyme A + FAD -> Trans,Cis-Hexadeca-2,7-Dienoyl Coenzyme A + FADH2 | mitochondrion | - | Acad9 | -
Acetyl Coenzyme A C-Acyltransferase | 3-Oxooleoyl Coenzyme A + CoA -> 7Z-Hexadecenoyl Coenzyme A + Acetyl Coenzyme A | mitochondrion | - | Hadhb | -
Acetyl Coenzyme A C-Acyltransferase | 3-Oxooleoyl Coenzyme A + CoA -> 7Z-Hexadecenoyl Coenzyme A + Acetyl Coenzyme A | mitochondrion | - | Acaa2 | -
Long-Chain-Acyl Coenzyme A Dehydrogenase | 3-Oxooleoyl Coenzyme A + CoA -> Acetyl Coenzyme A + Palmitoleyl Coenzyme A | mitochondrion | - | Acaa2 and Hadhb | -
Long-Chain-Acyl Coenzyme A Dehydrogenase | 3-Oxooleoyl Coenzyme A + CoA -> Acetyl Coenzyme A + Palmitoleyl Coenzyme A | mitochondrion | - | Hadhb and Acaa1b | -
Long-Chain-Acyl Coenzyme A Dehydrogenase | (S)-3-Hydroxyoleyleoyl Coenzyme A + NAD+ -> 3-Oxooleoyl Coenzyme A + H+ + NADH | mitochondrion | - | Hadh and Ehhadh and Hsd17b4 | -
Beta oxidation of long chain fatty acid | CoA + 4,8 Dimethylnonanoyl Coenzyme A + H2O + NAD+ -> Acetyl Coenzyme A + 2,6 Dimethylheptanoyl Coenzyme A + H+ + NADH | mitochondrion | - | Acadm | -
Medium-Chain Acyl Coenzyme A Dehydrogenase | 4,8 Dimethylnonanoyl Coenzyme A + FAD -> 4(R),8-Dimethyl-Trans-2-Nonenoyl Coenzyme A + FADH2 + 2 Hydrogen atom | mitochondrion | - | Acadl | -
Enoyl Coenzyme A Hydratase | 4(R),8-Dimethyl-Trans-2-Nonenoyl Coenzyme A + H2O -> 3(S)-Hydroxy-4(R),8-Dimethyl-Nonanoyl Coenzyme A | mitochondrion | - | Echs1 | -
Enoyl Coenzyme A Hydratase (reversible) | 3(S)-Hydroxy-4(R),8-Dimethyl-Nonanoyl Coenzyme A -> 4(R),8-Dimethyl-Trans-2-Nonenoyl Coenzyme A + H2O | mitochondrion | - | Echs1 | -
Enoyl Coenzyme A Hydratase | 4(R),8-Dimethyl-Trans-2-Nonenoyl Coenzyme A + H2O -> 3(S)-Hydroxy-4(R),8-Dimethyl-Nonanoyl Coenzyme A | mitochondrion | - | Hadha | -
Enoyl Coenzyme A Hydratase (reversible) | 3(S)-Hydroxy-4(R),8-Dimethyl-Nonanoyl Coenzyme A -> 4(R),8-Dimethyl-Trans-2-Nonenoyl Coenzyme A + H2O | mitochondrion | - | Hadha | -
Enoyl Coenzyme A Hydratase | 4(R),8-Dimethyl-Trans-2-Nonenoyl Coenzyme A + H2O -> 3(S)-Hydroxy-4(R),8-Dimethyl-Nonanoyl Coenzyme A | mitochondrion | - | Ehhadh | -
Enoyl Coenzyme A Hydratase (reversible) | 3(S)-Hydroxy-4(R),8-Dimethyl-Nonanoyl Coenzyme A -> 4(R),8-Dimethyl-Trans-2-Nonenoyl Coenzyme A + H2O | mitochondrion | - | Ehhadh | -
Enoyl Coenzyme A Hydratase | 4(R),8-Dimethyl-Trans-2-Nonenoyl Coenzyme A + H2O -> 3(S)-Hydroxy-4(R),8-Dimethyl-Nonanoyl Coenzyme A | mitochondrion | - | Hadhb | -
Enoyl Coenzyme A Hydratase (reversible) | 3(S)-Hydroxy-4(R),8-Dimethyl-Nonanoyl Coenzyme A -> 4(R),8-Dimethyl-Trans-2-Nonenoyl Coenzyme A + H2O | mitochondrion | - | Hadhb | -
Medium-Chain Acyl Coenzyme A Dehydrogenase | 4,8 Dimethylnonanoyl Coenzyme A + FAD -> 4(R),8-Dimethyl-Trans-2-Nonenoyl Coenzyme A + FADH2 + 2 Hydrogen atom | mitochondrion | - | Acadm | -
Beta oxidation of long chain fatty acid | CoA + FAD + H2O + NAD+ + Stearoyl Coenzyme A (N-C18:0 Coenzyme A) -> Acetyl Coenzyme A + FADH2 + H+ + NADH + Palmitoyl Coenzyme A (N-C16:0 Coenzyme A) | mitochondrion | - | Acadm | -
Beta oxidation of long chain fatty acid | CoA + FAD + H2O + NAD+ + Stearoyl Coenzyme A (N-C18:0 Coenzyme A) -> Acetyl Coenzyme A + FADH2 + H+ + NADH + Palmitoyl Coenzyme A (N-C16:0 Coenzyme A) | mitochondrion | - | Acads | -
Fatty Acid Beta Oxidation (C18->C18Oh), Mitochondrial | FAD + H2O + Stearoyl Coenzyme A (N-C18:0 Coenzyme A) -> (S)-3-Hydroxyoctadecanoyl Coenzyme A + FADH2 | mitochondrion | - | Acadvl and Hadha | -
Medium-Chain Acyl Coenzyme A Dehydrogenase | FAD + Stearoyl Coenzyme A (N-C18:0 Coenzyme A) -> FADH2 + (2E)-Octadecenoyl Coenzyme A | mitochondrion | - | Acadvl | -
Medium-Chain Acyl Coenzyme A Dehydrogenase | FAD + Stearoyl Coenzyme A (N-C18:0 Coenzyme A) -> FADH2 + (2E)-Octadecenoyl Coenzyme A | mitochondrion | - | Acadl | -
Medium-Chain Acyl Coenzyme A Dehydrogenase | FAD + Stearoyl Coenzyme A (N-C18:0 Coenzyme A) -> FADH2 + (2E)-Octadecenoyl Coenzyme A | mitochondrion | - | Acadm | -
Medium-Chain Acyl Coenzyme A Dehydrogenase | FAD + Stearoyl Coenzyme A (N-C18:0 Coenzyme A) -> FADH2 + (2E)-Octadecenoyl Coenzyme A | mitochondrion | - | Acad9 | -
Beta oxidation of long chain fatty acid | Arachidoyl Coenzyme A + CoA + FAD + H2O + NAD+ -> Acetyl Coenzyme A + FADH2 + H+ + NADH + Stearoyl Coenzyme A (N-C18:0 Coenzyme A) | mitochondrion | - | Acadm | -
Medium-Chain Acyl Coenzyme A Dehydrogenase | Arachidoyl Coenzyme A + FAD -> (2E)-Eicosenoyl Coenzyme A + FADH2 | mitochondrion | - | Acadvl | -
Enoyl Coenzyme A Hydratase | (2E)-Eicosenoyl Coenzyme A + H2O -> 3-Hydroxyeicosanoyl Coenzyme A | mitochondrion | - | Hadha | -
3-Hydroxyacyl Coenzyme A Dehydrogenase | 3-Hydroxyeicosanoyl Coenzyme A + NAD+ -> 3-Oxoeicosanoyl Coenzyme A + H+ + NADH | mitochondrion | - | Hsd17b10 | -
Acetyl Coenzyme A C-Acyltransferase | 3-Oxoeicosanoyl Coenzyme A + CoA -> Acetyl Coenzyme A + Stearoyl Coenzyme A (N-C18:0 Coenzyme A) | mitochondrion | - | Hadha | -
Acetyl Coenzyme A C-Acyltransferase | 3-Oxoeicosanoyl Coenzyme A + CoA -> Acetyl Coenzyme A + Stearoyl Coenzyme A (N-C18:0 Coenzyme A) | mitochondrion | - | Hadhb | -
Acetyl Coenzyme A C-Acyltransferase | 3-Oxoeicosanoyl Coenzyme A + CoA -> Acetyl Coenzyme A + Stearoyl Coenzyme A (N-C18:0 Coenzyme A) | mitochondrion | - | Acaa2 | -
3-Hydroxyacyl Coenzyme A Dehydrogenase | 3-Hydroxyeicosanoyl Coenzyme A + NAD+ -> 3-Oxoeicosanoyl Coenzyme A + H+ + NADH | mitochondrion | - | Hadha | -
3-Hydroxyacyl Coenzyme A Dehydrogenase | 3-Hydroxyeicosanoyl Coenzyme A + NAD+ -> 3-Oxoeicosanoyl Coenzyme A + H+ + NADH | mitochondrion | - | Hadh | -
Enoyl Coenzyme A Hydratase | (2E)-Eicosenoyl Coenzyme A + H2O -> 3-Hydroxyeicosanoyl Coenzyme A | mitochondrion | - | Echs1 | -
Medium-Chain Acyl Coenzyme A Dehydrogenase | Arachidoyl Coenzyme A + FAD -> (2E)-Eicosenoyl Coenzyme A + FADH2 | mitochondrion | - | Acadl | -
Medium-Chain Acyl Coenzyme A Dehydrogenase | Arachidoyl Coenzyme A + FAD -> (2E)-Eicosenoyl Coenzyme A + FADH2 | mitochondrion | - | Acadm | -
Medium-Chain Acyl Coenzyme A Dehydrogenase | Arachidoyl Coenzyme A + FAD -> (2E)-Eicosenoyl Coenzyme A + FADH2 | mitochondrion | - | Acad9 | -
Transport into the mitochondria (carnitine) (reversible) | Eicosanoylcarnitine [mitochondrion] -> Eicosanoylcarnitine [cytoplasm] | several | - | Slc25a20 | -
Transport into the mitochondria (carnitine) | Eicosanoylcarnitine [cytoplasm] -> Eicosanoylcarnitine [mitochondrion] | several | - | Slc25a20 | -
Beta oxidation of long chain fatty acid | Adrenoyl Coenzyme A + CoA + FAD + H2O + NAD+ -> Acetyl Coenzyme A + Arachidonoyl Coenzyme A + FADH2 + H+ + NADH | mitochondrion | - | Acads | -
Enoyl Coenzyme A Hydratase | Adrenoyl Coenzyme A + 10 CoA + 6 FAD + 10 H2O + 10 NAD+ -> 11 Acetyl Coenzyme A + 6 FADH2 + 10 H+ + 10 NADH | mitochondrion | - | Acaa1b | -
Enoyl Coenzyme A Hydratase | Adrenoyl Coenzyme A + 10 CoA + 6 FAD + 10 H2O + 10 NAD+ -> 11 Acetyl Coenzyme A + 6 FADH2 + 10 H+ + 10 NADH | mitochondrion | - | Acaa2 | -
Enoyl Coenzyme A Hydratase | Adrenoyl Coenzyme A + 10 CoA + 6 FAD + 10 H2O + 10 NAD+ -> 11 Acetyl Coenzyme A + 6 FADH2 + 10 H+ + 10 NADH | mitochondrion | - | Acad9 | -
Enoyl Coenzyme A Hydratase | Adrenoyl Coenzyme A + 10 CoA + 6 FAD + 10 H2O + 10 NAD+ -> 11 Acetyl Coenzyme A + 6 FADH2 + 10 H+ + 10 NADH | mitochondrion | - | Hsd17b10 | -
Enoyl Coenzyme A Hydratase | Adrenoyl Coenzyme A + 10 CoA + 6 FAD + 10 H2O + 10 NAD+ -> 11 Acetyl Coenzyme A + 6 FADH2 + 10 H+ + 10 NADH | mitochondrion | - | Acadvl | -
Enoyl Coenzyme A Hydratase | Adrenoyl Coenzyme A + 10 CoA + 6 FAD + 10 H2O + 10 NAD+ -> 11 Acetyl Coenzyme A + 6 FADH2 + 10 H+ + 10 NADH | mitochondrion | - | Hadha | -
Enoyl Coenzyme A Hydratase | Adrenoyl Coenzyme A + 10 CoA + 6 FAD + 10 H2O + 10 NAD+ -> 11 Acetyl Coenzyme A + 6 FADH2 + 10 H+ + 10 NADH | mitochondrion | - | Acadl | -
Enoyl Coenzyme A Hydratase | Adrenoyl Coenzyme A + 10 CoA + 6 FAD + 10 H2O + 10 NAD+ -> 11 Acetyl Coenzyme A + 6 FADH2 + 10 H+ + 10 NADH | mitochondrion | - | Acadm | -
Enoyl Coenzyme A Hydratase | Adrenoyl Coenzyme A + 10 CoA + 6 FAD + 10 H2O + 10 NAD+ -> 11 Acetyl Coenzyme A + 6 FADH2 + 10 H+ + 10 NADH | mitochondrion | - | Echs1 | -
Enoyl Coenzyme A Hydratase | Adrenoyl Coenzyme A + 10 CoA + 6 FAD + 10 H2O + 10 NAD+ -> 11 Acetyl Coenzyme A + 6 FADH2 + 10 H+ + 10 NADH | mitochondrion | - | Hadhb | -
Enoyl Coenzyme A Hydratase | Adrenoyl Coenzyme A + 10 CoA + 6 FAD + 10 H2O + 10 NAD+ -> 11 Acetyl Coenzyme A + 6 FADH2 + 10 H+ + 10 NADH | mitochondrion | - | Hadh | -
Transport into the mitochondria (carnitine) (reversible) | Ocosatetraenoylcarnitine [mitochondrion] -> Ocosatetraenoylcarnitine [cytoplasm] | several | - | Slc25a20 | -
Transport into the mitochondria (carnitine) | Ocosatetraenoylcarnitine [cytoplasm] -> Ocosatetraenoylcarnitine [mitochondrion] | several | - | Slc25a20 | -
Dodecenoyl Coenzyme A Isomerase (reversible) | Trans,Cis,Cis-2,7,10-Hexadecatrienoyl Coenzyme A -> 3Z,7Z,10Z-Hexadecatrienoyl Coenzyme A | mitochondrion | - | Eci1 | -
Dodecenoyl Coenzyme A Isomerase | 3Z,7Z,10Z-Hexadecatrienoyl Coenzyme A -> Trans,Cis,Cis-2,7,10-Hexadecatrienoyl Coenzyme A | mitochondrion | - | Eci1 | -
Dodecenoyl Coenzyme A Isomerase (reversible) | Trans,Cis,Cis-2,7,10-Hexadecatrienoyl Coenzyme A -> 3Z,7Z,10Z-Hexadecatrienoyl Coenzyme A | mitochondrion | - | Eci2 | -
Dodecenoyl Coenzyme A Isomerase | 3Z,7Z,10Z-Hexadecatrienoyl Coenzyme A -> Trans,Cis,Cis-2,7,10-Hexadecatrienoyl Coenzyme A | mitochondrion | - | Eci2 | -
Dodecenoyl Coenzyme A Isomerase (reversible) | Trans,Cis,Cis-2,7,10-Hexadecatrienoyl Coenzyme A -> 3Z,7Z,10Z-Hexadecatrienoyl Coenzyme A | mitochondrion | - | Ehhadh | -
Dodecenoyl Coenzyme A Isomerase | 3Z,7Z,10Z-Hexadecatrienoyl Coenzyme A -> Trans,Cis,Cis-2,7,10-Hexadecatrienoyl Coenzyme A | mitochondrion | - | Ehhadh | -
Transport of 3-hydroxydecanoyl carnitine into extra cellular space | 3-Hydroxydecanoylcarnitine [cytoplasm] -> 3-Hydroxydecanoylcarnitine [extracellular] | several | - | - | -
Transport of sebacoyl carnitine into extra cellular space | Sebacoyl Carnitine [cytoplasm] -> Sebacoyl Carnitine [extracellular] | several | - | - | -
Transport of Decadienoyl Carnitine into the Extra Cellular Space | Decadienoyl Carnitine [cytoplasm] -> Decadienoyl Carnitine [extracellular] | several | - | - | -
Transport of Decenoyl Carnitine into Extra Cellular Space | Decenoyl Carnitine [cytoplasm] -> Decenoyl Carnitine [extracellular] | several | - | - | -
Transport of Decanoyl Carnitine into Extra Cellular Space | Decanoyl Carnitine [cytoplasm] -> Decanoyl Carnitine [extracellular] | several | - | - | -
Fatty acid  CoA ligase  octadecanoate | ATP + CoA + Octadecanoate (N-C18:0) -> AMP + Diphosphate + Stearoyl Coenzyme A (N-C18:0 Coenzyme A) | cytoplasm | 6.2.1.3 | Acsl5 | -
Fatty acid  CoA ligase  octadecanoate | ATP + CoA + Octadecanoate (N-C18:0) -> AMP + Diphosphate + Stearoyl Coenzyme A (N-C18:0 Coenzyme A) | cytoplasm | 6.2.1.3 | Acsl1 | -
Fatty acid  CoA ligase  octadecenoate | ATP + CoA + Octadecenoate (N-C18:1) -> AMP + Octadecenoyl Coenzyme A (N-C18:1 Coenzyme A) + Diphosphate | cytoplasm | - | Acsl1 | -
Fatty acid  CoA ligase  octadecenoate | ATP + CoA + Octadecenoate (N-C18:1) -> AMP + Octadecenoyl Coenzyme A (N-C18:1 Coenzyme A) + Diphosphate | cytoplasm | - | Acsl3 | -
Fatty acid  CoA ligase  octadecenoate | ATP + CoA + Octadecenoate (N-C18:1) -> AMP + Octadecenoyl Coenzyme A (N-C18:1 Coenzyme A) + Diphosphate | cytoplasm | - | Acsl4 | -
Fatty acid  CoA ligase  octadecenoate | ATP + CoA + Octadecenoate (N-C18:1) -> AMP + Octadecenoyl Coenzyme A (N-C18:1 Coenzyme A) + Diphosphate | cytoplasm | - | Acsbg2 | -
Fatty-acid--CoA ligase | Arachidic Acid + ATP + CoA -> AMP + Arachidoyl Coenzyme A + Diphosphate | cytoplasm | - | Acsl1 | -
Fatty-acid--CoA ligase | ATP + CoA + Phytanate -> AMP + Phytanoyl Coenzyme A + Diphosphate | cytoplasm | 6.2.1.24 | Slc27a2 | -
Fatty-Acid- Coenzyme A Ligase | ATP + CoA + Lignocerate -> AMP + Diphosphate + Tetracosanoyl Coenzyme A | cytoplasm | - | Acsl1 | -
Fatty-acid--CoA ligase | ATP + CoA + Nervonic Acid -> AMP + Cis-15-Tetracosenoyl Coenzyme A + Diphosphate | cytoplasm | - | Acsl1 | -
Fatty-acid--CoA ligase (butanoate), mitochondrial | ATP + Butyrate + CoA -> AMP + Butanoyl Coenzyme A + Diphosphate | mitochondrion | 6.2.1.2 | Acsm1 | -
Fatty-acid--CoA ligase (octanoate) | ATP + CoA + Octanoate (N-C8:0) -> AMP + Octanoyl Coenzyme A (N-C8:0 Coenzyme A) + Diphosphate | cytoplasm | 6.2.1.3 | Acsl3 | -
Fatty Acid Omega Oxidation (C16->W-Ohc16), Endoplasmatic Reticulum | H+ + Hexadecanoate (N-C16:0) + NADPH + Oxygen -> H2O + NADP+ + Omega Hydroxy Hexadecanoate (N-C16:0) | endoplasmic_reticulum | - | Cyp4f18 and Cyp4f13 | -
Transport of W-Hydroxypalmitic Acid by Diffusion | Omega Hydroxy Hexadecanoate (N-C16:0) [endoplasmic_reticulum] -> Omega Hydroxy Hexadecanoate (N-C16:0) [cytoplasm] | several | - | - | -
Fatty Acid Omega Oxidation (W-Ohc16->C16Dc) | H2O + 2 NAD+ + Omega Hydroxy Hexadecanoate (N-C16:0) -> 3 H+ + Hexadecanediocacid + 2 NADH | cytoplasm | - | Adh5 and Aldh3a2 | -
Transport of Hexadecanedioc Acid by Diffusion | Hexadecanediocacid [cytoplasm] -> Hexadecanediocacid [endoplasmic_reticulum] | several | - | - | -
Fatty Acid Activation (C16Dc), Endoplasmatic Reticulum | ATP + CoA + Hexadecanediocacid -> AMP + Hexadecanedioyl Coenzyme A + Diphosphate | endoplasmic_reticulum | - | Acsl5 | -
Transport of Hexadecanedioyl Coa | Hexadecanedioyl Coenzyme A [endoplasmic_reticulum] -> Hexadecanedioyl Coenzyme A [cytoplasm] | several | - | Dbi | -
Transport of Hexadecanedioyl Coa (reversible) | Hexadecanedioyl Coenzyme A [cytoplasm] -> Hexadecanedioyl Coenzyme A [endoplasmic_reticulum] | several | - | Dbi | -
Transport of Hexadecanedioyl Coa | Hexadecanedioyl Coenzyme A [endoplasmic_reticulum] -> Hexadecanedioyl Coenzyme A [peroxisome] | several | - | Dbi | -
Fatty Acid Beta Oxidation (C16Dc->C14Dc), Peroxisomal | CoA + H2O + Hexadecanedioyl Coenzyme A + NAD+ + Oxygen -> Acetyl Coenzyme A + Tetradecanedioyl Coenzyme A + Hydrogen Peroxide + H+ + NADH | peroxisome | - | Acox1 and Ehhadh and Hsd17b4 and Acaa1b | -
Fatty Acid Beta Oxidation (C14Dc->C12Dc), Peroxisomal | Tetradecanedioyl Coenzyme A + CoA + H2O + NAD+ + Oxygen -> Acetyl Coenzyme A + Dodecanedioyl Coenzyme A + Hydrogen Peroxide + H+ + NADH | peroxisome | - | Acox1 and Ehhadh and Hsd17b4 and Acaa1b | -
Transport of Hexadecanedioc Acid by Diffusion (reversible) | Hexadecanediocacid [endoplasmic_reticulum] -> Hexadecanediocacid [cytoplasm] | several | - | - | -
Transport of W-Hydroxypalmitic Acid by Diffusion (reversible) | Omega Hydroxy Hexadecanoate (N-C16:0) [cytoplasm] -> Omega Hydroxy Hexadecanoate (N-C16:0) [endoplasmic_reticulum] | several | - | - | -
Beta oxidation of long chain fatty acid | CoA + H2O + NAD+ + Oxygen + (9Z,12Z,15Z,18Z)-Tetracosatetraenoyl Coenzyme A -> Acetyl Coenzyme A + Adrenoyl Coenzyme A + Hydrogen Peroxide + H+ + NADH | peroxisome | - | Acox1 and Hsd17b4 and Acaa1b | -
Beta oxidation of long chain fatty acid | Adrenoyl Coenzyme A + CoA + H2O + NAD+ + Oxygen -> Acetyl Coenzyme A + Arachidonoyl Coenzyme A + Hydrogen Peroxide + H+ + NADH | peroxisome | - | Hsd17b4 and Acaa1b and Acox1 | -
Acyl Coenzyme A Oxidase | Arachidonoyl Coenzyme A + Oxygen -> 2-Trans-Cis,Cis,Cis,Cis-4,8,11,14-Eicosapentaenoyl Coenzyme A + Hydrogen Peroxide | peroxisome | - | Acox3 | -
Acyl Coenzyme A Oxidase | Arachidonoyl Coenzyme A + Oxygen -> 2-Trans-Cis,Cis,Cis,Cis-4,8,11,14-Eicosapentaenoyl Coenzyme A + Hydrogen Peroxide | peroxisome | - | Acox2 | -
Acyl Coenzyme A Oxidase | Arachidonoyl Coenzyme A + Oxygen -> 2-Trans-Cis,Cis,Cis,Cis-4,8,11,14-Eicosapentaenoyl Coenzyme A + Hydrogen Peroxide | peroxisome | - | Acox1 | -
Beta oxidation of long chain fatty acid | Adrenoyl Coenzyme A + CoA + H2O + NAD+ + Oxygen -> Acetyl Coenzyme A + Arachidonoyl Coenzyme A + Hydrogen Peroxide + H+ + NADH | peroxisome | - | Acox1 and Acaa1b and Ehhadh | -
Beta oxidation of long chain fatty acid | Adrenoyl Coenzyme A + CoA + H2O + NAD+ + Oxygen -> Acetyl Coenzyme A + Arachidonoyl Coenzyme A + Hydrogen Peroxide + H+ + NADH | peroxisome | - | Acaa1b and Acox1 and Ehhadh | -
Beta oxidation of long chain fatty acid | Adrenoyl Coenzyme A + CoA + H2O + NAD+ + Oxygen -> Acetyl Coenzyme A + Arachidonoyl Coenzyme A + Hydrogen Peroxide + H+ + NADH | peroxisome | - | Acox1 and Hsd17b4 and Acaa1b | -
Beta oxidation of long chain fatty acid | CoA + H2O + NAD+ + Oxygen + (9Z,12Z,15Z,18Z)-Tetracosatetraenoyl Coenzyme A -> Acetyl Coenzyme A + Adrenoyl Coenzyme A + Hydrogen Peroxide + H+ + NADH | peroxisome | - | Acox1 and Acaa1b and Ehhadh | -
Beta oxidation of long chain fatty acid | CoA + H2O + NAD+ + Oxygen + (9Z,12Z,15Z,18Z)-Tetracosatetraenoyl Coenzyme A -> Acetyl Coenzyme A + Adrenoyl Coenzyme A + Hydrogen Peroxide + H+ + NADH | peroxisome | - | Acaa1b and Acox1 and Ehhadh | -
Beta oxidation of long chain fatty acid | CoA + H2O + NAD+ + Oxygen + (9Z,12Z,15Z,18Z)-Tetracosatetraenoyl Coenzyme A -> Acetyl Coenzyme A + Adrenoyl Coenzyme A + Hydrogen Peroxide + H+ + NADH | peroxisome | - | Hsd17b4 and Acaa1b and Acox1 | -
Beta oxidation of long chain fatty acid | CoA + H2O + NAD+ + Oxygen + (9Z,12Z,15Z,18Z,21Z)-Tetracosapentaenoyl Coenzyme A -> Acetyl Coenzyme A + Docosa-7,10,13,16,19-All-Cis-Pentaenoyl Coenzyme A + Hydrogen Peroxide + H+ + NADH | peroxisome | - | Hsd17b4 and Acaa1b and Acox1 | -
Beta oxidation of long chain fatty acid | CoA + H2O + NAD+ + Oxygen + (9Z,12Z,15Z,18Z,21Z)-Tetracosapentaenoyl Coenzyme A -> Acetyl Coenzyme A + Docosa-7,10,13,16,19-All-Cis-Pentaenoyl Coenzyme A + Hydrogen Peroxide + H+ + NADH | peroxisome | - | Acaa1b and Acox1 and Ehhadh | -
Beta oxidation of long chain fatty acid | CoA + H2O + NAD+ + Oxygen + (9Z,12Z,15Z,18Z,21Z)-Tetracosapentaenoyl Coenzyme A -> Acetyl Coenzyme A + Docosa-7,10,13,16,19-All-Cis-Pentaenoyl Coenzyme A + Hydrogen Peroxide + H+ + NADH | peroxisome | - | Acox1 and Acaa1b and Ehhadh | -
Beta oxidation of long chain fatty acid | CoA + H2O + NAD+ + Oxygen + (9Z,12Z,15Z,18Z,21Z)-Tetracosapentaenoyl Coenzyme A -> Acetyl Coenzyme A + Docosa-7,10,13,16,19-All-Cis-Pentaenoyl Coenzyme A + Hydrogen Peroxide + H+ + NADH | peroxisome | - | Acox1 and Hsd17b4 and Acaa1b | -
Beta oxidation of long chain fatty acid | CoA + H2O + NAD+ + Oxygen + Tetracosa-6,9,12,15,18-All-Cis-Pentaenoyl Coenzyme A -> Acetyl Coenzyme A + (4Z,7Z,10Z,13Z,16Z)-Docosapentaenoyl Coenzyme A + Hydrogen Peroxide + H+ + NADH | peroxisome | - | Hsd17b4 and Acaa1b and Acox1 | -
Beta oxidation of long chain fatty acid | 2 CoA + (4Z,7Z,10Z,13Z,16Z)-Docosapentaenoyl Coenzyme A + 2 H2O + 2 NAD+ -> 2 Acetyl Coenzyme A + 2 H+ + Gamma-Linolenoyl Coenzyme A + 2 NADH | peroxisome | - | Hsd17b4 and Acaa1b and Acox1 | -
Beta oxidation of long chain fatty acid | 2 CoA + (4Z,7Z,10Z,13Z,16Z)-Docosapentaenoyl Coenzyme A + 2 H2O + 2 NAD+ -> 2 Acetyl Coenzyme A + 2 H+ + Gamma-Linolenoyl Coenzyme A + 2 NADH | peroxisome | - | Acox1 and Acaa1b and Ehhadh | -
Beta oxidation of long chain fatty acid | 2 CoA + (4Z,7Z,10Z,13Z,16Z)-Docosapentaenoyl Coenzyme A + 2 H2O + 2 NAD+ -> 2 Acetyl Coenzyme A + 2 H+ + Gamma-Linolenoyl Coenzyme A + 2 NADH | peroxisome | - | Acox1 and Hsd17b4 and Acaa1b | -
Beta oxidation of long chain fatty acid | 2 CoA + (4Z,7Z,10Z,13Z,16Z)-Docosapentaenoyl Coenzyme A + 2 H2O + 2 NAD+ -> 2 Acetyl Coenzyme A + 2 H+ + Gamma-Linolenoyl Coenzyme A + 2 NADH | peroxisome | - | Acaa1b and Acox1 and Ehhadh | -
Beta oxidation of long chain fatty acid | CoA + (4Z,7Z,10Z,13Z,16Z)-Docosapentaenoyl Coenzyme A + H2O + NAD+ + Oxygen -> Acetyl Coenzyme A + Hydrogen Peroxide + H+ + NADH + Eicosa-5,8,11,14,17-All-Cis-Pentaenoyl Coenzyme A | peroxisome | - | Acox1 and Hsd17b4 and Acaa1b | -
Beta oxidation of long chain fatty acid | CoA + H2O + NAD+ + Eicosa-5,8,11,14,17-All-Cis-Pentaenoyl Coenzyme A -> Acetyl Coenzyme A + H+ + NADH + Stearidonoyl Coenzyme A | peroxisome | - | Acaa1b and Acox1 and Ehhadh | -
Beta oxidation of long chain fatty acid | 5 CoA + 5 H2O + 5 NAD+ + Oxygen + Stearidonoyl Coenzyme A -> 5 Acetyl Coenzyme A + Hydrogen Peroxide + 5 H+ + 5 NADH + Octanoyl Coenzyme A (N-C8:0 Coenzyme A) | peroxisome | - | Acox1 and Hsd17b4 and Acaa1b | -
Beta oxidation of long chain fatty acid | 5 CoA + 5 H2O + 5 NAD+ + Oxygen + Stearidonoyl Coenzyme A -> 5 Acetyl Coenzyme A + Hydrogen Peroxide + 5 H+ + 5 NADH + Octanoyl Coenzyme A (N-C8:0 Coenzyme A) | peroxisome | - | Acaa1b and Acox1 and Ehhadh | -
Beta oxidation of long chain fatty acid | 5 CoA + 5 H2O + 5 NAD+ + Oxygen + Stearidonoyl Coenzyme A -> 5 Acetyl Coenzyme A + Hydrogen Peroxide + 5 H+ + 5 NADH + Octanoyl Coenzyme A (N-C8:0 Coenzyme A) | peroxisome | - | Acox1 and Acaa1b and Ehhadh | -
Beta oxidation of long chain fatty acid | 5 CoA + 5 H2O + 5 NAD+ + Oxygen + Stearidonoyl Coenzyme A -> 5 Acetyl Coenzyme A + Hydrogen Peroxide + 5 H+ + 5 NADH + Octanoyl Coenzyme A (N-C8:0 Coenzyme A) | peroxisome | - | Hsd17b4 and Acaa1b and Acox1 | -
Fatty Acid Beta Oxidation (C18:4->C16:4), Peroxisomal | CoA + H2O + NAD+ + Oxygen + Stearidonoyl Coenzyme A -> 4,7,10,13-Hexadecatetraenoyl Coenzyme A + Acetyl Coenzyme A + Hydrogen Peroxide + H+ + NADH | peroxisome | - | Acox1 and Ehhadh and Hsd17b4 and Acaa1b | -
Fatty Acid Beta Oxidation (C16:4->C16:5), Peroxisomal | 4,7,10,13-Hexadecatetraenoyl Coenzyme A + Oxygen -> Hydrogen Peroxide + 2,4,7,10,13-Hexadecapentaenoyl Coenzyme A | peroxisome | - | Acox1 | -
Fatty Acid Beta Oxidation (C16:5->C16:4), Peroxisomal | H+ + 2,4,7,10,13-Hexadecapentaenoyl Coenzyme A + NADPH -> 3,7,10,13-Hexadecatetraenoyl Coenzyme A + NADP+ | peroxisome | - | Decr2 | -
Isomerization (C16:4), Peroxisomal | 3,7,10,13-Hexadecatetraenoyl Coenzyme A -> 2,7,10,13-Hexadecatetraenoyl Coenzyme A | peroxisome | - | Ehhadh | -
Fatty Acid Beta Oxidation (C16:4->C14:3), Peroxisomal | 2,7,10,13-Hexadecatetraenoyl Coenzyme A + CoA + H2O + NAD+ -> 5,8,11-Tetradecatrienoyl Coenzyme A + Acetyl Coenzyme A + H+ + NADH | peroxisome | - | Ehhadh and Hsd17b4 and Acaa1b | -
Fatty Acid Beta Oxidation (C14:3->C12:3), Peroxisomal | 5,8,11-Tetradecatrienoyl Coenzyme A + CoA + H2O + NAD+ + Oxygen -> 3,6,9-Dodecatrienoyl Coenzyme A + Acetyl Coenzyme A + Hydrogen Peroxide + H+ + NADH | peroxisome | - | Acox1 and Ehhadh and Hsd17b4 and Acaa1b | -
Isomerization (C12:3), Peroxisomal | 3,6,9-Dodecatrienoyl Coenzyme A -> 2,6,9-Dodecatrienoyl Coenzyme A | peroxisome | - | Ehhadh | -
Fatty Acid Beta Oxidation (C12:3->C10:2), Peroxisomal | 2,6,9-Dodecatrienoyl Coenzyme A + CoA + H2O + NAD+ -> Acetyl Coenzyme A + 4,7-Decadienoyl Coenzyme A + H+ + NADH | peroxisome | - | Ehhadh and Hsd17b4 and Acaa1b | -
Fatty Acid Beta Oxidation (C10:2->C10:3), Peroxisomal | 4,7-Decadienoyl Coenzyme A + Oxygen -> 2,4,7-Decatrienoyl Coenzyme A + Hydrogen Peroxide | peroxisome | - | Acox1 | -
Fatty Acid Beta Oxidation (C10:3->C10:2), Peroxisomal | 2,4,7-Decatrienoyl Coenzyme A + H+ + NADPH -> 3,7-Decadienoyl Coenzyme A + NADP+ | peroxisome | - | Decr2 | -
Isomerization (C10:2), Peroxisomal | 3,7-Decadienoyl Coenzyme A -> 2,7-Decadienoyl Coenzyme A | peroxisome | - | Ehhadh | -
Fatty Acid Beta Oxidation (C10:2->C8:1), Peroxisomal | 2,7-Decadienoyl Coenzyme A + CoA + H2O + NAD+ -> Acetyl Coenzyme A + H+ + NADH + 5-Octenoyl Coenzyme A | peroxisome | - | Ehhadh and Hsd17b4 and Acaa1b | -
Fatty Acid Beta Oxidation (C8:1->C6:1), Peroxisomal | CoA + H2O + NAD+ + Oxygen + 5-Octenoyl Coenzyme A -> Acetyl Coenzyme A + Hydrogen Peroxide + H+ + 3-Hexenoyl Coenzyme A + NADH | peroxisome | - | Acox1 and Ehhadh and Hsd17b4 and Acaa1b | -
Isomerization (C6:1), Peroxisomal | 3-Hexenoyl Coenzyme A -> Trans-Hex-2-Enoyl Coenzyme A | peroxisome | - | Ehhadh | -
Isomerization (C6:1), Peroxisomal | 3-Hexenoyl Coenzyme A -> Trans-Hex-2-Enoyl Coenzyme A | peroxisome | - | Eci2 | -
Isomerization (C10:2), Peroxisomal | 3,7-Decadienoyl Coenzyme A -> 2,7-Decadienoyl Coenzyme A | peroxisome | - | Eci2 | -
Isomerization (C12:3), Peroxisomal | 3,6,9-Dodecatrienoyl Coenzyme A -> 2,6,9-Dodecatrienoyl Coenzyme A | peroxisome | - | Eci2 | -
Isomerization (C16:4), Peroxisomal | 3,7,10,13-Hexadecatetraenoyl Coenzyme A -> 2,7,10,13-Hexadecatetraenoyl Coenzyme A | peroxisome | - | Eci2 | -
Beta oxidation of long chain fatty acid | CoA + H2O + NAD+ + Eicosa-5,8,11,14,17-All-Cis-Pentaenoyl Coenzyme A -> Acetyl Coenzyme A + H+ + NADH + Stearidonoyl Coenzyme A | peroxisome | - | Acox1 and Hsd17b4 and Acaa1b | -
Beta oxidation of long chain fatty acid | CoA + H2O + NAD+ + Eicosa-5,8,11,14,17-All-Cis-Pentaenoyl Coenzyme A -> Acetyl Coenzyme A + H+ + NADH + Stearidonoyl Coenzyme A | peroxisome | - | Acox1 and Acaa1b and Ehhadh | -
Beta oxidation of long chain fatty acid | CoA + H2O + NAD+ + Eicosa-5,8,11,14,17-All-Cis-Pentaenoyl Coenzyme A -> Acetyl Coenzyme A + H+ + NADH + Stearidonoyl Coenzyme A | peroxisome | - | Hsd17b4 and Acaa1b and Acox1 | -
Beta oxidation of long chain fatty acid | CoA + (4Z,7Z,10Z,13Z,16Z)-Docosapentaenoyl Coenzyme A + H2O + NAD+ + Oxygen -> Acetyl Coenzyme A + Hydrogen Peroxide + H+ + NADH + Eicosa-5,8,11,14,17-All-Cis-Pentaenoyl Coenzyme A | peroxisome | - | Acaa1b and Acox1 and Ehhadh | -
Beta oxidation of long chain fatty acid | CoA + (4Z,7Z,10Z,13Z,16Z)-Docosapentaenoyl Coenzyme A + H2O + NAD+ + Oxygen -> Acetyl Coenzyme A + Hydrogen Peroxide + H+ + NADH + Eicosa-5,8,11,14,17-All-Cis-Pentaenoyl Coenzyme A | peroxisome | - | Acox1 and Acaa1b and Ehhadh | -
Beta oxidation of long chain fatty acid | CoA + (4Z,7Z,10Z,13Z,16Z)-Docosapentaenoyl Coenzyme A + H2O + NAD+ + Oxygen -> Acetyl Coenzyme A + Hydrogen Peroxide + H+ + NADH + Eicosa-5,8,11,14,17-All-Cis-Pentaenoyl Coenzyme A | peroxisome | - | Hsd17b4 and Acaa1b and Acox1 | -
Fatty Acid Beta Oxidation (C22:5->C22:6), Peroxisomal | (4Z,7Z,10Z,13Z,16Z)-Docosapentaenoyl Coenzyme A + Oxygen -> 2,4,7,10,13,16-Docosahexenoyl Coenzyme A + Hydrogen Peroxide | peroxisome | - | Acox1 | -
Fatty Acid Beta Oxidation (C22:6->C22:5), Peroxisomal | 2,4,7,10,13,16-Docosahexenoyl Coenzyme A + H+ + NADPH -> 3,7,10,13,16-Docosapentenoyl Coenzyme A + NADP+ | peroxisome | - | Decr2 | -
Isomerization (C22:5), Peroxisomal | 3,7,10,13,16-Docosapentenoyl Coenzyme A -> 2,7,10,13,16-Docosapentenoyl Coenzyme A | peroxisome | - | Ehhadh | -
Fatty Acid Beta Oxidation (C22:5->C20:4), Peroxisomal | 2,7,10,13,16-Docosapentenoyl Coenzyme A + CoA + H2O + NAD+ -> Acetyl Coenzyme A + 5,8,11,14-Eicosatetraenoyl Coenzyme A + H+ + NADH | peroxisome | - | Ehhadh and Hsd17b4 and Acaa1b | -
Fatty Acid Beta Oxidation (C20:4->C20:5), Peroxisomal | 5,8,11,14-Eicosatetraenoyl Coenzyme A + Oxygen -> 2,5,8,11,14-Eicosapentaenoyl Coenzyme A + Hydrogen Peroxide | peroxisome | - | Acox1 | -
Fatty Acid Beta Oxidation (C20:5->C18:4), Peroxisomal | CoA + 2,5,8,11,14-Eicosapentaenoyl Coenzyme A + H2O + NAD+ -> 3,6,9,12-Octadecatetraenoyl Coenzyme A + Acetyl Coenzyme A + H+ + NADH | peroxisome | - | Ehhadh and Hsd17b4 and Acaa1b | -
Isomerization (C18:4), Peroxisomal | 3,6,9,12-Octadecatetraenoyl Coenzyme A -> 2,6,9,12-Octadecatetraenoyl Coenzyme A | peroxisome | - | Ehhadh | -
Fatty Acid Beta Oxidation (C18:4->C16:3), Peroxisomal | 2,6,9,12-Octadecatetraenoyl Coenzyme A + CoA + H2O + NAD+ -> 4,7,10-Hexadecatrienoyl Coenzyme A + Acetyl Coenzyme A + H+ + NADH | peroxisome | - | Ehhadh and Hsd17b4 and Acaa1b | -
Fatty Acid Beta Oxidation (C16:3->C16:4), Peroxisomal | 4,7,10-Hexadecatrienoyl Coenzyme A + Oxygen -> Hydrogen Peroxide + 2,4,7,10-Hexadecatetraenoyl Coenzyme A | peroxisome | - | Acox1 | -
Fatty Acid Beta Oxidation (C16:4->C16:3), Peroxisomal | H+ + 2,4,7,10-Hexadecatetraenoyl Coenzyme A + NADPH -> 3,7,10-Hexadecatrienoyl Coenzyme A + NADP+ | peroxisome | - | Decr2 | -
Isomerization (C16:3), Peroxisomal | 3,7,10-Hexadecatrienoyl Coenzyme A -> 2,7,10-Hexadecatrienoyl Coenzyme A | peroxisome | - | Ehhadh | -
Fatty Acid Beta Oxidation (C16:3->C14:2), Peroxisomal | 2,7,10-Hexadecatrienoyl Coenzyme A + CoA + H2O + NAD+ -> Acetyl Coenzyme A + H+ + NADH + 5,8-Tetradecadienoyl Coenzyme A | peroxisome | - | Ehhadh and Hsd17b4 and Acaa1b | -
Fatty Acid Beta Oxidation (C14:2->C12:2), Peroxisomal | CoA + H2O + NAD+ + Oxygen + 5,8-Tetradecadienoyl Coenzyme A -> 3,6-Dodecadienoyl Coenzyme A + Acetyl Coenzyme A + Hydrogen Peroxide + H+ + NADH | peroxisome | - | Acox1 and Ehhadh and Hsd17b4 and Acaa1b | -
Isomerization (C12:2), Peroxisomal | 3,6-Dodecadienoyl Coenzyme A -> 2,6-Dodecadienoyl Coenzyme A | peroxisome | - | Ehhadh | -
Fatty Acid Beta Oxidation (C12:2->C10:1), Peroxisomal | 2,6-Dodecadienoyl Coenzyme A + CoA + H2O + NAD+ -> Acetyl Coenzyme A + 4-Decenoyl Coenzyme A + H+ + NADH | peroxisome | - | Ehhadh and Hsd17b4 and Acaa1b | -
Isomerization (C12:2), Peroxisomal | 3,6-Dodecadienoyl Coenzyme A -> 2,6-Dodecadienoyl Coenzyme A | peroxisome | - | Eci2 | -
Isomerization (C16:3), Peroxisomal | 3,7,10-Hexadecatrienoyl Coenzyme A -> 2,7,10-Hexadecatrienoyl Coenzyme A | peroxisome | - | Eci2 | -
Isomerization (C18:4), Peroxisomal | 3,6,9,12-Octadecatetraenoyl Coenzyme A -> 2,6,9,12-Octadecatetraenoyl Coenzyme A | peroxisome | - | Eci2 | -
Isomerization (C22:5), Peroxisomal | 3,7,10,13,16-Docosapentenoyl Coenzyme A -> 2,7,10,13,16-Docosapentenoyl Coenzyme A | peroxisome | - | Eci2 | -
Beta oxidation of long chain fatty acid | CoA + H2O + NAD+ + Oxygen + Tetracosa-6,9,12,15,18-All-Cis-Pentaenoyl Coenzyme A -> Acetyl Coenzyme A + (4Z,7Z,10Z,13Z,16Z)-Docosapentaenoyl Coenzyme A + Hydrogen Peroxide + H+ + NADH | peroxisome | - | Acox1 and Hsd17b4 and Acaa1b | -
Beta oxidation of long chain fatty acid | CoA + H2O + NAD+ + Oxygen + Tetracosa-6,9,12,15,18-All-Cis-Pentaenoyl Coenzyme A -> Acetyl Coenzyme A + (4Z,7Z,10Z,13Z,16Z)-Docosapentaenoyl Coenzyme A + Hydrogen Peroxide + H+ + NADH | peroxisome | - | Acaa1b and Acox1 and Ehhadh | -
Beta oxidation of long chain fatty acid | CoA + H2O + NAD+ + Oxygen + Tetracosa-6,9,12,15,18-All-Cis-Pentaenoyl Coenzyme A -> Acetyl Coenzyme A + (4Z,7Z,10Z,13Z,16Z)-Docosapentaenoyl Coenzyme A + Hydrogen Peroxide + H+ + NADH | peroxisome | - | Acox1 and Acaa1b and Ehhadh | -
Beta oxidation of long chain fatty acid | CoA + H2O + NAD+ + Oxygen + Tetracosa-6,9,12,15,18,21-All-Cis-Hexaenoyl Coenzyme A -> Acetyl Coenzyme A + Cervonyl Coenzyme A + Hydrogen Peroxide + H+ + NADH | peroxisome | - | Hsd17b4 and Acaa1b and Acox1 | -
Beta oxidation of long chain fatty acid | Cervonyl Coenzyme A + CoA + H2O + NAD+ -> Acetyl Coenzyme A + H+ + NADH + Eicosa-5,8,11,14,17-All-Cis-Pentaenoyl Coenzyme A | peroxisome | - | Hsd17b4 and Acaa1b and Acox1 | -
Beta oxidation of long chain fatty acid | Cervonyl Coenzyme A + CoA + H2O + NAD+ -> Acetyl Coenzyme A + H+ + NADH + Eicosa-5,8,11,14,17-All-Cis-Pentaenoyl Coenzyme A | peroxisome | - | Acox1 and Hsd17b4 and Acaa1b | -
Beta oxidation of long chain fatty acid | Cervonyl Coenzyme A + CoA + H2O + NAD+ -> Acetyl Coenzyme A + H+ + NADH + Eicosa-5,8,11,14,17-All-Cis-Pentaenoyl Coenzyme A | peroxisome | - | Acaa1b and Acox1 and Ehhadh | -
Beta oxidation of long chain fatty acid | Cervonyl Coenzyme A + CoA + H2O + NAD+ -> Acetyl Coenzyme A + H+ + NADH + Eicosa-5,8,11,14,17-All-Cis-Pentaenoyl Coenzyme A | peroxisome | - | Acox1 and Acaa1b and Ehhadh | -
Beta oxidation of long chain fatty acid | CoA + H2O + NAD+ + Oxygen + Tetracosa-6,9,12,15,18,21-All-Cis-Hexaenoyl Coenzyme A -> Acetyl Coenzyme A + Cervonyl Coenzyme A + Hydrogen Peroxide + H+ + NADH | peroxisome | - | Acox1 and Hsd17b4 and Acaa1b | -
Beta oxidation of long chain fatty acid | CoA + H2O + NAD+ + Oxygen + Tetracosa-6,9,12,15,18,21-All-Cis-Hexaenoyl Coenzyme A -> Acetyl Coenzyme A + Cervonyl Coenzyme A + Hydrogen Peroxide + H+ + NADH | peroxisome | - | Acaa1b and Acox1 and Ehhadh | -
Beta oxidation of long chain fatty acid | CoA + H2O + NAD+ + Oxygen + Tetracosa-6,9,12,15,18,21-All-Cis-Hexaenoyl Coenzyme A -> Acetyl Coenzyme A + Cervonyl Coenzyme A + Hydrogen Peroxide + H+ + NADH | peroxisome | - | Acox1 and Acaa1b and Ehhadh | -
Beta Oxidation of Long Chain Fatty Acid | CoA + H2O + Hexacosanoyl Coenzyme A + NAD+ + Oxygen -> Acetyl Coenzyme A + Hydrogen Peroxide + H+ + NADH + Tetracosanoyl Coenzyme A | peroxisome | - | Hsd17b4 and Acaa1b and Acox1 | -
Beta Oxidation of Long Chain Fatty Acid | 2 CoA + 2 H2O + 2 NAD+ + 2 Oxygen + Tetracosanoyl Coenzyme A -> 2 Acetyl Coenzyme A + Arachidoyl Coenzyme A + 2 Hydrogen Peroxide + 2 H+ + 2 NADH | peroxisome | - | Acox1 and Hsd17b4 and Acaa1b | -
Beta oxidation of long chain fatty acid | Arachidoyl Coenzyme A + CoA + H2O + NAD+ + Oxygen -> Acetyl Coenzyme A + Hydrogen Peroxide + H+ + NADH + Stearoyl Coenzyme A (N-C18:0 Coenzyme A) | peroxisome | - | Hsd17b4 and Acaa1b and Acox1 | -
Acyl CoA oxidase  octadecanoyl CoA   peroxisomal | Oxygen + Stearoyl Coenzyme A (N-C18:0 Coenzyme A) -> Hydrogen Peroxide + (2E)-Octadecenoyl Coenzyme A | peroxisome | - | Acox3 | -
Enoyl Coenzyme A Hydratase | H2O + (2E)-Octadecenoyl Coenzyme A -> 3-Hydroxyoctadecanoyl Coenzyme A | peroxisome | - | Ehhadh | -
3-Hydroxyacyl Coenzyme A Dehydrogenase | 3-Hydroxyoctadecanoyl Coenzyme A + NAD+ -> 3-Oxooctadecanoyl Coenzyme A + H+ + NADH | peroxisome | - | Ehhadh | -
Acetyl CoA acyltransferase  hexadecanoyl CoA   peroxisomal | 3-Oxooctadecanoyl Coenzyme A + CoA -> Acetyl Coenzyme A + Palmitoyl Coenzyme A (N-C16:0 Coenzyme A) | peroxisome | - | Acaa1b | -
3-Hydroxyacyl Coenzyme A Dehydrogenase | 3-Hydroxyoctadecanoyl Coenzyme A + NAD+ -> 3-Oxooctadecanoyl Coenzyme A + H+ + NADH | peroxisome | - | Hsd17b4 | -
Acyl CoA oxidase  octadecanoyl CoA   peroxisomal | Oxygen + Stearoyl Coenzyme A (N-C18:0 Coenzyme A) -> Hydrogen Peroxide + (2E)-Octadecenoyl Coenzyme A | peroxisome | - | Acox1 | -
Beta oxidation of long chain fatty acid | CoA + H2O + NAD+ + Oxygen + Stearoyl Coenzyme A (N-C18:0 Coenzyme A) -> Acetyl Coenzyme A + Hydrogen Peroxide + H+ + NADH + Palmitoyl Coenzyme A (N-C16:0 Coenzyme A) | peroxisome | - | Acox1 and Hsd17b4 and Acaa1b | -
Beta oxidation of long chain fatty acid | CoA + H2O + NAD+ + Oxygen + Stearoyl Coenzyme A (N-C18:0 Coenzyme A) -> Acetyl Coenzyme A + Hydrogen Peroxide + H+ + NADH + Palmitoyl Coenzyme A (N-C16:0 Coenzyme A) | peroxisome | - | Acox1 and Acaa1b and Ehhadh | -
Beta oxidation of long chain fatty acid | CoA + H2O + NAD+ + Oxygen + Stearoyl Coenzyme A (N-C18:0 Coenzyme A) -> Acetyl Coenzyme A + Hydrogen Peroxide + H+ + NADH + Palmitoyl Coenzyme A (N-C16:0 Coenzyme A) | peroxisome | - | Acaa1b and Acox1 and Ehhadh | -